One subsystem of blankName (JBiaggi/GECKO), a genome-scale metabolic model of Yarrowia lipolytica CLIB122: 23 reactions and 14 genes.

reaction | equation | compartment | EC | gene rule | PMID
D-arabinose 1-dehydrogenase (NAD) | NAD + D-arabinose + 0.0813353 prot_Q6BZU5 → H+_p+1 + NADH + D-arabinono-1,4-lactone | cytoplasm | - | YALI0F30811g | - Closed in the default model.
xylose reductase | H+_p+1 + D-xylose + NADPH + 0.0415139 prot_Q6C9X2 → xylitol + NADP(+) | cytoplasm | - | YALI0D07634g | -
xylitol dehydrogenase (D-xyulose-forming) | xylitol + NAD + 0.0622974 prot_Q6C648 → H+_p+1 + D-xylulose + NADH | cytoplasm | - | YALI0E12463g | -
arabinose reductase | H+_p+1 + L-arabinose + NADPH + 0.247413 prot_Q6C9X2 → L-arabinitol + NADP(+) | cytoplasm | - | YALI0D07634g | -
D-arabinose 1-dehydrogenase (NADP) | NADP(+) + D-arabinose + 0.637781 prot_Q6CGV3 → H+_p+1 + NADPH + D-arabinono-1,4-lactone | cytoplasm | - | YALI0A15906g | - Closed in the default model.
UDP-glucose:NAD+ 6-oxidoreductase (reversible) | 3 H+_p+1 + 2 NADH + UDP-D-glucuronate + 6.87579 prot_Q6C7T7 → 2 NAD + H2O + UDP-D-glucose | cytoplasm | - | YALI0D25476g | -
UDP-glucose:NAD+ 6-oxidoreductase | 2 NAD + H2O + UDP-D-glucose + 2.05743 prot_Q6C7T7 → 3 H+_p+1 + 2 NADH + UDP-D-glucuronate | cytoplasm | - | YALI0D25476g | -
erythrose reductase | H+_p+1 + NADH + erythrose + 0.834667 prot_standard → NAD + erythritol | cytoplasm | - | - | -
erythrose reductase (reversible) | NAD + erythritol + 0.834667 prot_standard → H+_p+1 + NADH + erythrose | cytoplasm | - | - | -
arabinitol dehydrogenase | H+_p+1 + D-xylulose + NADH + 0.834667 prot_standard → NAD + D-arabinitol | cytoplasm | - | - | -
arabinitol dehydrogenase (reversible) | NAD + D-arabinitol + 0.834667 prot_standard → H+_p+1 + D-xylulose + NADH | cytoplasm | - | - | -
xylulokinase | D-xylulose + ATP + 14.2129 prot_Q6C246 → H+_p+1 + ADP + D-xylulose 5-phosphate | cytoplasm | - | YALI0F10923g | -
erythrose kinase (reversible) | ATP + erythrose + 0.834667 prot_standard → D-erythrose 4-phosphate + ADP | cytoplasm | - | - | -
erythrose kinase | D-erythrose 4-phosphate + ADP + 0.834667 prot_standard → ATP + erythrose | cytoplasm | - | - | -
D-arabinono-1,4-lactone oxidase | oxygen + D-arabinono-1,4-lactone + 0.782828 prot_Q6CG88 → hydrogen peroxide + dehydro-D-arabinono-1,4-lactone | cytoplasm | - | YALI0A21263g | -
D-arabinono-1,4-lactone oxidase (reversible) | hydrogen peroxide + dehydro-D-arabinono-1,4-lactone + 3.23234 prot_Q6CG88 → oxygen + D-arabinono-1,4-lactone | cytoplasm | - | YALI0A21263g | -
D-arabinose 1-dehydrogenase (NADP) | NADP(+) + D-arabinose + 0.69924 prot_Q6CFG7 → H+_p+1 + NADPH + D-arabinono-1,4-lactone | cytoplasm | - | YALI0B07117g | - Closed in the default model.
D-arabinose 1-dehydrogenase (NADP) | NADP(+) + D-arabinose + 0.638656 prot_Q6CDR7 → H+_p+1 + NADPH + D-arabinono-1,4-lactone | cytoplasm | - | YALI0B21780g | - Closed in the default model.
D-arabinose 1-dehydrogenase (NADP) | NADP(+) + D-arabinose + 0.640072 prot_Q6CCI5 → H+_p+1 + NADPH + D-arabinono-1,4-lactone | cytoplasm | - | YALI0C09119g | - Closed in the default model.
D-arabinose 1-dehydrogenase (NADP) | NADP(+) + D-arabinose + 0.651488 prot_Q6CC16 → H+_p+1 + NADPH + D-arabinono-1,4-lactone | cytoplasm | - | YALI0C13508g | - Closed in the default model.
D-arabinose 1-dehydrogenase (NADP) | NADP(+) + D-arabinose + 0.639569 prot_Q6CAC3 → H+_p+1 + NADPH + D-arabinono-1,4-lactone | cytoplasm | - | YALI0D04092g | - Closed in the default model.
D-arabinose 1-dehydrogenase (NADP) | NADP(+) + D-arabinose + 0.638004 prot_Q6C5G1 → H+_p+1 + NADPH + D-arabinono-1,4-lactone | cytoplasm | - | YALI0E18348g | - Closed in the default model.
D-arabinose 1-dehydrogenase (NADP) | NADP(+) + D-arabinose + 0.677673 prot_Q6C2L0 → H+_p+1 + NADPH + D-arabinono-1,4-lactone | cytoplasm | - | YALI0F06974g | - Closed in the default model.

Genes: YALI0E12463g, YALI0D07634g, YALI0F10923g, YALI0A21263g, YALI0F30811g, YALI0A15906g, YALI0B07117g, YALI0B21780g, YALI0C09119g, YALI0C13508g, YALI0D04092g, YALI0E18348g, YALI0F06974g, YALI0D25476g

Subsystem: Pentose and glucuronate interconversions